Core39765.1 SEED model (ModelSEED/ProjectNotebooks): Sialic Acid Metabolism
Organism: Hydrogenovibrio crunogenus
6 reactions and 6 genes.

- Acetyl-CoA + D-Glucosamine1-phosphate => CoA + H+ + N-Acetyl-D-glucosamine1-phosphate in the cytosol. Acetyl-CoA:D-glucosamine-1-phosphate N-acetyltransferase (EC 2.3.1.157), encoded by peg.467.
- UTP + N-Acetyl-D-glucosamine1-phosphate <=> PPi + UDP-N-acetylglucosamine in the cytosol. UTP:N-acetyl-alpha-D-glucosamine-1-phosphate uridylyltransferase (EC 2.7.7.23), encoded by peg.467.
- UDP-N-acetylglucosamine <=> UDP-N-acetyl-D-mannosamine in the cytosol. UDP-N-acetyl-D-glucosamine 2-epimerase (EC 5.1.3.14), encoded by peg.1626.
- H2O + Phosphoenolpyruvate + N-Acetyl-D-mannosamine => Phosphate + H+ + Neu5Ac in the cytosol. N-Acetylneuraminate pyruvate-lyase (pyruvate-phosphorylating) (EC 2.5.1.56), encoded by (peg.1627) or (peg.1629).
- CTP + Neu5Ac => PPi + CMP-N-acetylneuraminate in the cytosol. CTP:N-acylneuraminate cytidylyltransferase (EC 2.7.7.43), encoded by peg.1624.
- D-Glucosamine1-phosphate <=> D-Glucosamine phosphate in the cytosol. D-Glucosamine 1-phosphate 1,6-phosphomutase (EC 5.4.2.10), encoded by peg.1767.

Genes: peg.467, peg.1626, peg.1627, peg.1629, peg.1767, peg.1624